One subsystem of Path2Models BMID000000142317, a genome-scale metabolic model of Corynebacterium urealyticum DSM 7111: 3 reactions and 2 genes.
The model assigns no subsystems; reactions are grouped by the KEGG pathway of their KEGG reaction, so a group may be only a fragment of its pathway. Arrows are two-way because the pipeline did not curate directions.

1. ATP:D-glucose 6-phosphotransferase, EC 2.7.1.1, 2.7.1.2
   H(+) + beta-D-glucose 6-phosphate(2-) + ADP <=> ATP + D-glucopyranose  (intracellular)
   Genes: CU7111_1210

2. FMNH2:NADP+ oxidoreductase, EC 1.5.1.-, 1.5.1.29, 1.5.1.38, 1.5.1.39
   2 H(+) + flavin mononucleotide + NADPH <=> FMNH2 + NADP(+)  (intracellular)
   Genes: CU7111_1489

3. FMNH2:NAD+ oxidoreductase, EC 1.5.1.-, 1.5.1.29, 1.5.1.39, 1.5.1.41, 1.5.1.42
   2 H(+) + NADH(2-) + flavin mononucleotide <=> FMNH2 + NAD(+)  (intracellular)
   Genes: CU7111_1489

Genes: CU7111_1210, CU7111_1489

Subsystem: Butirosin and neomycin biosynthesis